# Metabolic pathways - Salmonella enterica subsp. enterica serovar Agona SL483 (part 6 of 10)
KEGG pathway sea01100
Organism: Salmonella enterica subsp. enterica serovar Agona SL483 (Prokaryotes > Bacteria > Enterobacteria > Salmonella)
Projected from a reference pathway through KEGG orthologs, so not all of it need apply to this organism.

## Cobalamin biosynthesis, aerobic, uroporphyrinogen III => precorrin 2 => cobyrinate a,c-diamide (module M00925, partly present)
4. Precorrin 3B <=> Precorrin 4. S-Adenosyl-L-methionine + Precorrin 3B <=> S-Adenosyl-L-homocysteine + Precorrin 4 (R05180, EC 2.1.1.131). Catalysed by precorrin-3B C17-methyltransferase / cobalt-factor III methyltransferase: cobJ.
5. Precorrin 4 <=> Precorrin 5. S-Adenosyl-L-methionine + Precorrin 4 <=> S-Adenosyl-L-homocysteine + Precorrin 5 (R05181, EC 2.1.1.133). Catalysed by precorrin-4/cobalt-precorrin-4 C11-methyltransferase: cobM.
6. Precorrin 5 <=> Precorrin 6X. Reaction R05219. No gene is listed for this step.
7. Precorrin 6X <=> Precorrin 6Y. Precorrin 6Y + NADP+ <=> Precorrin 6X + NADPH + H+ (R05150, EC 1.3.1.54). Catalysed by precorrin-6A/cobalt-precorrin-6A reductase: cobK.
8. Precorrin 6Y <=> Precorrin 8X. Reaction R05149. No gene is listed for this step.
9. Precorrin 8X <=> Hydrogenobyrinate (R05177, EC 5.4.99.61). Catalysed by precorrin-8X/cobalt-precorrin-8 methylmutase: SeAg_B2155.
10. Hydrogenobyrinate <=> Hydrogenobyrinate a,c diamide. Hydrogenobyrinate + 2 L-Glutamine + 2 ATP + 2 H2O <=> Hydrogenobyrinate a,c diamide + 2 Orthophosphate + 2 L-Glutamate + 2 ADP (R05224, EC 6.3.5.9). Catalysed by cobyrinic acid a,c-diamide synthase: cobB.
11. Hydrogenobyrinate a,c diamide <=> Cob(II)yrinate a,c diamide. Reaction R05227. No gene is listed for this step.

## Lysine degradation, bacteria, L-lysine => succinate (module M00956, partly present)
1. L-Lysine <=> Cadaverine. L-Lysine <=> Cadaverine + CO2 (R00462, EC 4.1.1.18). Catalysed by lysine decarboxylase: SeAg_B0275, SeAg_B2718.
2. Cadaverine <=> 5-Aminopentanal. Cadaverine + 2-Oxoglutarate <=> 5-Aminopentanal + L-Glutamate (R12214, EC 2.6.1.82). Catalysed by putrescine aminotransferase: ygjG (SeAg_B3405).
3. 5-Aminopentanal <=> 5-Aminopentanoate. 5-Aminopentanal + NAD+ + H2O <=> 5-Aminopentanoate + NADH + H+ (R12215, EC 1.2.1.19). Catalysed by aminobutyraldehyde dehydrogenase: ydcW (SeAg_B1563).
4. 5-Aminopentanoate <=> 5-Oxopentanoate. 5-Aminopentanoate + 2-Oxoglutarate <=> 5-Oxopentanoate + L-Glutamate (R02274, EC 2.6.1.48). Catalysed by 4-aminobutyrate aminotransferase / (S)-3-amino-2-methylpropionate transaminase / 5-aminovalerate transaminase: gabT (SeAg_B2905).
5. 5-Oxopentanoate <=> Glutarate. 5-Oxopentanoate + NAD+ + H2O <=> Glutarate + NADH + H+ (R02401, EC 1.2.1.20). Catalysed by succinate-semialdehyde dehydrogenase / glutarate-semialdehyde dehydrogenase: SeAg_B2904, SeAg_B4853.
6. Glutarate + 2-Oxoglutarate <=> (S)-2-Hydroxyglutarate + Succinate. Reaction R12216. No gene is listed for this step.
7. (S)-2-Hydroxyglutarate <=> 2-Oxoglutarate. (S)-2-Hydroxyglutarate + Quinone <=> 2-Oxoglutarate + Hydroquinone (R12217, EC 1.1.5.13). Catalysed by (S)-2-hydroxyglutarate dehydrogenase: SeAg_B2903.

## Glucuronate degradation, glucuronate => pyruvate + glyceraldehyde-3P (module M00061, partly present)
1. D-Glucuronate <=> D-Fructuronate (R01482, EC 5.3.1.12). Catalysed by glucuronate isomerase: uxaC (SeAg_B3309).
2. D-Fructuronate <=> D-Mannonate. D-Mannonate + NAD+ <=> D-Fructuronate + NADH + H+ (R02454, EC 1.1.1.57). Catalysed by fructuronate reductase: SeAg_B1664, SeAg_B3308.
3. D-Mannonate <=> 2-Dehydro-3-deoxy-D-gluconate. D-Mannonate <=> 2-Dehydro-3-deoxy-D-gluconate + H2O (R05606, EC 4.2.1.8). Catalysed by mannonate dehydratase: uxuA (SeAg_B3307); mannonate dehydratase: SeAg_B1541, SeAg_B1667.
4. 2-Dehydro-3-deoxy-D-gluconate <=> 2-Dehydro-3-deoxy-6-phospho-D-gluconate. Reaction R01541. No gene is listed for this step.
5. 2-Dehydro-3-deoxy-6-phospho-D-gluconate <=> Pyruvate + D-Glyceraldehyde 3-phosphate. Reaction R05605 (eda, SeAg_B3992), as in step 4 of module M00008.

## Adenine ribonucleotide degradation, AMP => Urate (module M00958, partly present)
1. AMP <=> IMP. Reaction R00181. No gene is listed for this step.
2. IMP <=> Inosine. IMP + H2O <=> Inosine + Orthophosphate (R01126, EC 3.1.3.5, 3.1.3.-). Catalysed by 5'-nucleotidase: SeAg_B0728; 5'/3'-nucleotidase: surE (SeAg_B3052); 5'-nucleotidase / UDP-sugar diphosphatase: SeAg_B0540; GMP/IMP 5'-nucleotidase: SeAg_B3695.
3. From the substrate of step 1: AMP <=> Adenosine. AMP + H2O <=> Adenosine + Orthophosphate (R00183, EC 3.1.3.5). Catalysed by 5'-nucleotidase: SeAg_B0728; 5'/3'-nucleotidase: surE; 5'-nucleotidase / UDP-sugar diphosphatase: SeAg_B0540.
4. Adenosine <=> Inosine. Adenosine + H2O <=> Inosine + Ammonia (R01560, EC 3.5.4.4). Catalysed by adenosine deaminase: add (SeAg_B1711); purine-nucleoside/S-methyl-5'-thioadenosine phosphorylase / adenosine deaminase: SeAg_B2773.
5. Inosine <=> Hypoxanthine. Inosine + Orthophosphate <=> Hypoxanthine + alpha-D-Ribose 1-phosphate (R01863, EC 2.4.2.1). Catalysed by purine-nucleoside phosphorylase: xapA (SeAg_B2566); purine-nucleoside phosphorylase: deoD (SeAg_B4892); purine-nucleoside/S-methyl-5'-thioadenosine phosphorylase / adenosine deaminase: SeAg_B2773; purine/pyrimidine-nucleoside phosphorylase: SeAg_B0428.
6. Hypoxanthine <=> Xanthine. Reaction R01768 or R01769. No gene is listed for this step.
7. Xanthine <=> Urate. Reaction R02103 or R02107. No gene is listed for this step.

## GABA (gamma-Aminobutyrate) shunt (module M00027, partly present)
1. L-Glutamate <=> 4-Aminobutanoate. Reaction R00261. No gene is listed for this step.
2. 4-Aminobutanoate <=> Succinate semialdehyde. 4-Aminobutanoate + 2-Oxoglutarate <=> Succinate semialdehyde + L-Glutamate (R01648, EC 2.6.1.19). Catalysed by 4-aminobutyrate aminotransferase / (S)-3-amino-2-methylpropionate transaminase / 5-aminovalerate transaminase: gabT.
3. Succinate semialdehyde <=> Succinate. Succinate semialdehyde + NAD+ + H2O <=> Succinate + NADH + H+ (R00713, EC 1.2.1.16, 1.2.1.24). Catalysed by succinate-semialdehyde dehydrogenase / glutarate-semialdehyde dehydrogenase: SeAg_B2904, SeAg_B4853; succinate-semialdehyde dehydrogenase: SeAg_B1646. Alternatively: Succinate semialdehyde + NADP+ + H2O <=> Succinate + NADPH + H+ (R00714, EC 1.2.1.16, 1.2.1.79). Catalysed by succinate-semialdehyde dehydrogenase / glutarate-semialdehyde dehydrogenase: SeAg_B2904, SeAg_B4853; succinate-semialdehyde dehydrogenase: SeAg_B1646.

## C1-unit interconversion, prokaryotes (module M00140, partly present)
1. Tetrahydrofolate <=> 5,10-Methylenetetrahydrofolate. 5,10-Methylenetetrahydrofolate + Glycine + H2O <=> Tetrahydrofolate + L-Serine (R00945, EC 2.1.2.1). Catalysed by glycine hydroxymethyltransferase: glyA (SeAg_B2710).
2. 5,10-Methylenetetrahydrofolate <=> 5,10-Methenyltetrahydrofolate. 5,10-Methylenetetrahydrofolate + NADP+ <=> 5,10-Methenyltetrahydrofolate + NADPH (R01220, EC 1.5.1.5). Catalysed by methylenetetrahydrofolate dehydrogenase (NADP+) / methenyltetrahydrofolate cyclohydrolase: folD (SeAg_B0588).
3. 5,10-Methenyltetrahydrofolate <=> 10-Formyltetrahydrofolate. 5,10-Methenyltetrahydrofolate + H2O <=> 10-Formyltetrahydrofolate + H+ (R01655, EC 3.5.4.9). Catalysed by methylenetetrahydrofolate dehydrogenase (NADP+) / methenyltetrahydrofolate cyclohydrolase: folD.
4. 10-Formyltetrahydrofolate <=> Tetrahydrofolate. Reaction R00943. No gene is listed for this step.

## Coenzyme A biosynthesis, pantothenate => CoA (module M00120, partly present)
1. Pantothenate <=> D-4'-Phosphopantothenate. ATP + Pantothenate <=> ADP + D-4'-Phosphopantothenate (R03018, EC 2.7.1.33). Catalysed by type I pantothenate kinase: coaA (SeAg_B4382).
2. D-4'-Phosphopantothenate <=> (R)-4'-Phosphopantothenoyl-L-cysteine. Reaction R04230 or R04231. No gene is listed for this step.
3. (R)-4'-Phosphopantothenoyl-L-cysteine <=> Pantetheine 4'-phosphate. Reaction R03269. No gene is listed for this step.
4. Pantetheine 4'-phosphate <=> Dephospho-CoA. ATP + Pantetheine 4'-phosphate <=> Diphosphate + Dephospho-CoA (R03035, EC 2.7.7.3). Catalysed by pantetheine-phosphate adenylyltransferase: coaD (SeAg_B3942).
5. Dephospho-CoA <=> CoA. ATP + Dephospho-CoA <=> ADP + CoA (R00130, EC 2.7.1.24). Catalysed by dephospho-CoA kinase: coaE (SeAg_B0160).

## Isoleucine biosynthesis, pyruvate => 2-oxobutanoate (module M00535, partly present)
1. Pyruvate <=> (R)-2-Methylmalate. Reaction R07399. No gene is listed for this step.
2. (R)-2-Methylmalate <=> 2-Methylmaleate. (R)-2-Methylmalate <=> 2-Methylmaleate + H2O (R03896, EC 4.2.1.35). Catalysed by 3-isopropylmalate/(R)-2-methylmalate dehydratase large subunit: leuC; 3-isopropylmalate/(R)-2-methylmalate dehydratase small subunit: leuD.
3. 2-Methylmaleate <=> D-erythro-3-Methylmalate. 2-Methylmaleate + H2O <=> D-erythro-3-Methylmalate (R03898, EC 4.2.1.35). Catalysed by 3-isopropylmalate/(R)-2-methylmalate dehydratase large subunit: leuC; 3-isopropylmalate/(R)-2-methylmalate dehydratase small subunit: leuD.
4. D-erythro-3-Methylmalate <=> 2-Oxobutanoate. 2-Oxobutanoate + CO2 + NADH + H+ <=> D-erythro-3-Methylmalate + NAD+ (R00994, EC 1.1.1.85). Catalysed by 3-isopropylmalate dehydrogenase: leuB.

## Galacturonate degradation, bacteria, galacturonate => pyruvate + glyceraldehyde-3P (module M00631, partly present)
1. D-Galacturonate <=> D-Tagaturonate (R01983, EC 5.3.1.12). Catalysed by glucuronate isomerase: uxaC.
2. D-Tagaturonate <=> D-Altronate. Reaction R02555. No gene is listed for this step.
3. D-Altronate <=> 2-Dehydro-3-deoxy-D-gluconate. D-Altronate <=> 2-Dehydro-3-deoxy-D-gluconate + H2O (R01540, EC 4.2.1.7). Catalysed by altronate dehydratase small subunit: SeAg_B0692; altronate dehydratase large subunit: SeAg_B0693.
4. 2-Dehydro-3-deoxy-D-gluconate <=> 2-Dehydro-3-deoxy-6-phospho-D-gluconate. Reaction R01541. No gene is listed for this step.
5. 2-Dehydro-3-deoxy-6-phospho-D-gluconate <=> Pyruvate + D-Glyceraldehyde 3-phosphate. Reaction R05605 (eda, SeAg_B3992), as in step 4 of module M00008.

## Cysteine biosynthesis, methionine => cysteine (module M00609, partly present)
1. L-Methionine <=> S-Adenosyl-L-methionine. Orthophosphate + Diphosphate + S-Adenosyl-L-methionine <=> ATP + L-Methionine + H2O (R00177, EC 2.5.1.6). Catalysed by S-adenosylmethionine synthetase: metK (SeAg_B3252).
2. S-Adenosyl-L-methionine <=> S-Adenosyl-L-homocysteine. Reaction R10404. No gene is listed for this step.
3. S-Adenosyl-L-homocysteine <=> S-Ribosyl-L-homocysteine. S-Adenosyl-L-homocysteine + H2O <=> S-Ribosyl-L-homocysteine + Adenine (R00194, EC 3.2.2.9). Catalysed by adenosylhomocysteine nucleosidase: mtnN (SeAg_B0246).
4. S-Ribosyl-L-homocysteine <=> L-Homocysteine. S-Ribosyl-L-homocysteine <=> (S)-4,5-Dihydroxypentane-2,3-dione + L-Homocysteine (R01291, EC 4.4.1.21). Catalysed by S-ribosylhomocysteine lyase: luxS (SeAg_B2935).
5. L-Homocysteine <=> L-Cystathionine. Reaction R10305. No gene is listed for this step.
6. L-Cystathionine <=> L-Cysteine. Reaction R01001. No gene is listed for this step.

## Guanine ribonucleotide degradation, GMP => Urate (module M00959, partly present)
1. GMP <=> Guanosine. GMP + H2O <=> Guanosine + Orthophosphate (R01227, EC 3.1.3.5, 3.1.3.-). Catalysed by 5'-nucleotidase: SeAg_B0728; 5'/3'-nucleotidase: surE; 5'-nucleotidase / UDP-sugar diphosphatase: SeAg_B0540; GMP/IMP 5'-nucleotidase: SeAg_B3695.
2. Guanosine <=> Guanine. Guanosine + Orthophosphate <=> Guanine + alpha-D-Ribose 1-phosphate (R02147, EC 2.4.2.1). Catalysed by purine-nucleoside phosphorylase: xapA; purine-nucleoside phosphorylase: deoD; purine-nucleoside/S-methyl-5'-thioadenosine phosphorylase / adenosine deaminase: SeAg_B2773; purine/pyrimidine-nucleoside phosphorylase: SeAg_B0428.
3. Guanine <=> Xanthine. Reaction R01676. No gene is listed for this step.
4. Xanthine <=> Urate. Reaction R02103 or R02107. No gene is listed for this step.

## GDP-DDmanHep biosynthesis, sedoheptulose-7P => GDP-DDmanHep (module M01028, partly present)
1. Sedoheptulose 7-phosphate <=> D-glycero-alpha-D-manno-Heptose 7-phosphate (R09769, EC 5.3.1.28). Catalysed by D-sedoheptulose 7-phosphate isomerase: gmhA.
2. D-glycero-alpha-D-manno-Heptose 7-phosphate <=> D-glycero-alpha-D-manno-Heptose 1,7-bisphosphate. Reaction R09770. No gene is listed for this step.
3. D-glycero-alpha-D-manno-Heptose 1,7-bisphosphate <=> D-glycero-alpha-D-manno-Heptose 1-phosphate. D-glycero-alpha-D-manno-Heptose 1,7-bisphosphate + H2O <=> D-glycero-alpha-D-manno-Heptose 1-phosphate + Orthophosphate (R09771, EC 3.1.3.83). Catalysed by D-glycero-D-manno-heptose 1,7-bisphosphate phosphatase: SeAg_B0289.
4. D-glycero-alpha-D-manno-Heptose 1-phosphate <=> GDP-D-glycero-alpha-D-manno-heptose. Reaction R09772. No gene is listed for this step.

## Further reactions
* 3-Oxopropanoate <=> 3-Hydroxypropanoate. 3-Hydroxypropanoate + NADP+ <=> 3-Oxopropanoate + NADPH + H+ (R09289, EC 1.1.1.-). Catalysed by 3-hydroxy acid dehydrogenase / malonic semialdehyde reductase: SeAg_B1660.
* 3-Hydroxypropionyl-CoA <=> Propenoyl-CoA. 3-Hydroxypropionyl-CoA <=> Propenoyl-CoA + H2O (R03045, EC 4.2.1.17). Catalysed by 3-hydroxyacyl-CoA dehydrogenase / enoyl-CoA hydratase / 3-hydroxybutyryl-CoA epimerase: fadJ; 3-hydroxyacyl-CoA dehydrogenase / enoyl-CoA hydratase / 3-hydroxybutyryl-CoA epimerase / enoyl-CoA isomerase: fadB.
* Propenoyl-CoA <=> Propanoyl-CoA. Propanoyl-CoA + NADP+ <=> Propenoyl-CoA + NADPH + H+ (R00919, EC 1.3.1.-). Catalysed by acrylyl-CoA reductase (NADPH): SeAg_B3567.
* Acetaldehyde <=> Acetyl-CoA. Acetaldehyde + CoA + NAD+ <=> Acetyl-CoA + NADH + H+ (R00228, EC 1.2.1.10). Catalysed by aldehyde dehydrogenase: eutE (SeAg_B2608); acetaldehyde dehydrogenase / alcohol dehydrogenase: adhE (SeAg_B1396).
* Propanal <=> Propanoyl-CoA. Propanal + NAD+ + CoA <=> Propanoyl-CoA + NADH + H+ (R09097, EC 1.2.1.87). Catalysed by propionaldehyde dehydrogenase: SeAg_B2174.
* 3-Oxo-OPC8-CoA <=> OPC6-CoA. OPC6-CoA + Acetyl-CoA <=> CoA + 3-Oxo-OPC8-CoA (R07891, EC 2.3.1.16). Catalysed by acetyl-CoA acyltransferase: fadI, fadA.
* 3-Oxo-OPC6-CoA <=> OPC4-CoA. OPC4-CoA + Acetyl-CoA <=> CoA + 3-Oxo-OPC6-CoA (R07895, EC 2.3.1.16). Catalysed by acetyl-CoA acyltransferase: fadI, fadA.
* 3-Oxo-OPC4-CoA <=> (+)-7-Isojasmonic acid CoA. (+)-7-Isojasmonic acid CoA + Acetyl-CoA <=> CoA + 3-Oxo-OPC4-CoA (R07899, EC 2.3.1.16). Catalysed by acetyl-CoA acyltransferase: fadI, fadA.
* 2-Oxoglutarate <=> L-Glutamate. L-Glutamate + NADP+ + H2O <=> 2-Oxoglutarate + Ammonia + NADPH + H+ (R00248, EC 1.4.1.13, 1.4.1.3, 1.4.1.4). Catalysed by glutamate dehydrogenase (NAD(P)+): SeAg_B1339; glutamate dehydrogenase (NADP+): gdhA (SeAg_B1876); glutamate synthase (NADPH) small chain: gltD (SeAg_B3522).
* 5'-Methylthioadenosine <=> 5-Methylthio-D-ribose. 5'-Methylthioadenosine + H2O <=> Adenine + 5-Methylthio-D-ribose (R01401, EC 3.2.2.9). Catalysed by adenosylhomocysteine nucleosidase: mtnN.
* 5'-Methylthioadenosine <=> S-Methyl-5-thio-D-ribose 1-phosphate. 5'-Methylthioadenosine + Orthophosphate <=> Adenine + S-Methyl-5-thio-D-ribose 1-phosphate (R01402, EC 2.4.2.28). Catalysed by purine-nucleoside/S-methyl-5'-thioadenosine phosphorylase / adenosine deaminase: SeAg_B2773.
* 4-Methylthio-2-oxobutanoic acid <=> L-Methionine. 4-Methylthio-2-oxobutanoic acid + L-Glutamate <=> L-Methionine + 2-Oxoglutarate (R07396, EC 2.6.1.57). Catalysed by aromatic-amino-acid transaminase: tyrB.
* trans-Anhydromevalonate 5-phosphate <=> Isopentenyl phosphate. trans-Anhydromevalonate 5-phosphate <=> Isopentenyl phosphate + CO2 (R12895, EC 4.1.1.126). Catalysed by flavin prenyltransferase: SeAg_B2498.
* L-Lysine <=> D-Lysine (R00460, EC 5.1.1.10). Catalysed by amino-acid racemase: SeAg_B3165.
* 2-Oxoadipate <=> (R)-2-Hydroxyglutarate. 2-Oxoadipate + Oxygen <=> (R)-2-Hydroxyglutarate + CO2 (R13011, EC 1.13.11.93). Catalysed by 2-oxoadipate dioxygenase/decarboxylase: SeAg_B1533.
* (R)-2-Hydroxyglutarate <=> 2-Oxoglutarate (R13036, EC 1.1.-.-). Catalysed by (R)-2-hydroxyglutarate dehydrogenase: SeAg_B1807.
* Hydroxypyruvate <=> D-Glycerate. D-Glycerate + NAD+ <=> Hydroxypyruvate + NADH + H+ (R01388, EC 1.1.1.81). Catalysed by glyoxylate/hydroxypyruvate/2-ketogluconate reductase: SeAg_B3860; glyoxylate/hydroxypyruvate reductase: SeAg_B2056.
* D-Glycerate <=> 2-Phospho-D-glycerate. D-Glycerate + ATP <=> 2-Phospho-D-glycerate + ADP (R08572, EC 2.7.1.165). Catalysed by glycerate 2-kinase: SeAg_B0571, SeAg_B2637, SeAg_B3100.
* 2-Phosphoglycolate <=> Glycolate. 2-Phosphoglycolate + H2O <=> Glycolate + Orthophosphate (R01334, EC 3.1.3.18). Catalysed by phosphoglycolate phosphatase: gph (SeAg_B3681).
* Hydroxypyruvate <=> D-Glycerate. D-Glycerate + NADP+ <=> Hydroxypyruvate + NADPH + H+ (R01392, EC 1.1.1.79, 1.1.1.81). Catalysed by glyoxylate/hydroxypyruvate/2-ketogluconate reductase: SeAg_B3860; glyoxylate/hydroxypyruvate reductase: SeAg_B2056.
* Uridine <=> alpha-D-Ribose 1-phosphate. Uridine + Orthophosphate <=> Uracil + alpha-D-Ribose 1-phosphate (R01876, EC 2.4.2.2, 2.4.2.3). Catalysed by uridine phosphorylase: SeAg_B4137, udp (SeAg_B4199); purine/pyrimidine-nucleoside phosphorylase: SeAg_B0428.
* D-Ribulose 1-phosphate <=> Glycerone phosphate. D-Ribulose 1-phosphate <=> Glycerone phosphate + Glycolaldehyde (R12696, EC 4.1.2.17). Catalysed by L-fuculose-phosphate aldolase: fucA (SeAg_B3117).
* Xylitol <=> D-Xylulose. Xylitol + NAD+ <=> D-Xylulose + NADH + H+ (R01896, EC 1.1.1.14). Catalysed by L-iditol 2-dehydrogenase: SeAg_B4593, SeAg_B4595.
* D-Xylulose <=> D-Xylulose 5-phosphate. ATP + D-Xylulose <=> ADP + D-Xylulose 5-phosphate (R01639, EC 2.7.1.17). Catalysed by xylulokinase: xylB (SeAg_B3874).
* 5-Carboxy-2-pentenoyl-CoA <=> (3S)-3-Hydroxyadipyl-CoA. 5-Carboxy-2-pentenoyl-CoA + H2O <=> (3S)-3-Hydroxyadipyl-CoA (R06942, EC 4.2.1.17). Catalysed by 3-hydroxyacyl-CoA dehydrogenase / enoyl-CoA hydratase / 3-hydroxybutyryl-CoA epimerase: fadJ; 3-hydroxyacyl-CoA dehydrogenase / enoyl-CoA hydratase / 3-hydroxybutyryl-CoA epimerase / enoyl-CoA isomerase: fadB.
* (3S)-3-Hydroxyadipyl-CoA <=> 3-Oxoadipyl-CoA. (3S)-3-Hydroxyadipyl-CoA + NAD+ <=> 3-Oxoadipyl-CoA + NADH + H+ (R06941, EC 1.1.1.35). Catalysed by 3-hydroxyacyl-CoA dehydrogenase / enoyl-CoA hydratase / 3-hydroxybutyryl-CoA epimerase: fadJ; 3-hydroxyacyl-CoA dehydrogenase / enoyl-CoA hydratase / 3-hydroxybutyryl-CoA epimerase / enoyl-CoA isomerase: fadB.
* 3-Oxoadipyl-CoA <=> Succinyl-CoA. Succinyl-CoA + Acetyl-CoA <=> CoA + 3-Oxoadipyl-CoA (R00829, EC 2.3.1.16). Catalysed by acetyl-CoA acyltransferase: fadI, fadA.
* Coproporphyrin III <=> Fe-coproporphyrin III. Fe-coproporphyrin III + 2 H+ <=> Coproporphyrin III + Fe2+ (R11329, EC 4.99.1.9). Catalysed by protoporphyrin/coproporphyrin ferrochelatase: hemH.
* L-Leucine <=> 4-Methyl-2-oxopentanoate. L-Leucine + 2-Oxoglutarate <=> 4-Methyl-2-oxopentanoate + L-Glutamate (R01090, EC 2.6.1.42). Catalysed by branched-chain amino acid aminotransferase: ilvE.
* Oxaloacetate <=> L-Aspartate. L-Aspartate + 2-Oxoglutarate <=> Oxaloacetate + L-Glutamate (R00355, EC 2.6.1.1). Catalysed by aspartate aminotransferase: aspC.
* Pyruvate <=> L-Alanine. L-Alanine + 2-Oxoglutarate <=> Pyruvate + L-Glutamate (R00258, EC 2.6.1.2). Catalysed by alanine-synthesizing transaminase: SeAg_B2471.
* N-Acetyl-L-citrulline <=> L-Citrulline. N-Acetyl-L-citrulline + H2O <=> Acetate + L-Citrulline (R09107, EC 3.5.1.16). Catalysed by acetylornithine deacetylase: argE.
* Anthraniloyl-CoA <=> 2-Methylquinolin-4-ol. Anthraniloyl-CoA + 2 Malonyl-CoA <=> 2-Methylquinolin-4-ol + 3 CO2 + 3 CoA (R12049, EC 2.3.1.-). Catalysed by acyl carrier protein: acpP (SeAg_B1990), SeAg_B3003.
* Indoleglycerol phosphate <=> Indole. Indoleglycerol phosphate <=> Indole + D-Glyceraldehyde 3-phosphate (R02340, EC 4.2.1.20). Catalysed by tryptophan synthase alpha chain: trpA; tryptophan synthase beta chain: trpB.
* Acetate <=> Acetyl-CoA. ATP + Acetate + CoA <=> AMP + Diphosphate + Acetyl-CoA (R00235, EC 6.2.1.1). Catalysed by acetyl-CoA synthetase: acsA (SeAg_B4535).
* 5,10-Methylenetetrahydrofolate <=> 5-Methyltetrahydrofolate. 5-Methyltetrahydrofolate + NAD+ <=> 5,10-Methylenetetrahydrofolate + NADH + H+ (R07168, EC 1.5.1.54). Catalysed by methylenetetrahydrofolate reductase (NADH): metF (SeAg_B4353).
* Thiamin monophosphate <=> Thiamine. Thiamin monophosphate + H2O <=> Thiamine + Orthophosphate (R02135, EC 3.1.3.100). Catalysed by ribosome biogenesis GTPase / thiamine phosphate phosphatase: rsgA (SeAg_B4627).
* Uracil <=> 5,6-Dihydrouracil. 5,6-Dihydrouracil + NAD+ <=> Uracil + NADH + H+ (R00977, EC 1.3.1.1). Catalysed by dihydropyrimidine dehydrogenase (NAD+) subunit PreT: SeAg_B2332; dihydropyrimidine dehydrogenase (NAD+) subunit PreA: SeAg_B2333.
* Thymine <=> (R)-5,6-Dihydrothymine. (R)-5,6-Dihydrothymine + NAD+ <=> Thymine + NADH + H+ (R11026, EC 1.3.1.1). Catalysed by dihydropyrimidine dehydrogenase (NAD+) subunit PreT: SeAg_B2332; dihydropyrimidine dehydrogenase (NAD+) subunit PreA: SeAg_B2333.
* 5-Hydroxyisourate <=> 5-Hydroxy-2-oxo-4-ureido-2,5-dihydro-1H-imidazole-5-carboxylate. 5-Hydroxyisourate + H2O <=> 5-Hydroxy-2-oxo-4-ureido-2,5-dihydro-1H-imidazole-5-carboxylate (R06601, EC 3.5.2.17). Catalysed by 5-hydroxyisourate hydrolase: uraH (SeAg_B1056).
* (S)-Allantoin <=> Allantoate. (S)-Allantoin + H2O <=> Allantoate (R02425, EC 3.5.2.5). Catalysed by allantoinase: allB (SeAg_B0569).
* L-Threonine <=> 2-Oxobutanoate. L-Threonine <=> 2-Oxobutanoate + Ammonia (R00996, EC 4.3.1.19). Catalysed by threonine dehydratase: tdcB (SeAg_B3432), ilvA (SeAg_B4130).
* 7,8-Dihydroneopterin 3'-triphosphate <=> 6-Pyruvoyltetrahydropterin. 7,8-Dihydroneopterin 3'-triphosphate <=> 6-Pyruvoyltetrahydropterin + Triphosphate (R04286, EC 4.2.3.12). Catalysed by 6-pyruvoyltetrahydropterin/6-carboxytetrahydropterin synthase: queD.
* N-Acetyl-D-mannosamine <=> N-Acetyl-D-mannosamine 6-phosphate. ATP + N-Acetyl-D-mannosamine <=> ADP + N-Acetyl-D-mannosamine 6-phosphate (R02705, EC 2.7.1.60). Catalysed by N-acylmannosamine kinase: SeAg_B3527.
* Ammonia <=> L-Glutamine. ATP + L-Glutamate + Ammonia <=> ADP + Orthophosphate + L-Glutamine (R00253, EC 6.3.1.2). Catalysed by glutamine synthetase: glnA (SeAg_B4239).
* (2R)-3-Sulfolactate <=> 3-Sulfopyruvate. (2R)-3-Sulfolactate + NAD+ <=> 3-Sulfopyruvate + NADH + H+ (R07136, EC 1.1.1.37). Catalysed by malate dehydrogenase: mdh.
* 4-Maleylacetoacetate <=> 4-Fumarylacetoacetate (R03181, EC 5.2.1.2). Catalysed by maleylacetoacetate isomerase: maiA (SeAg_B2322).
* 3-Oxopropanoate <=> Acetyl-CoA. 3-Oxopropanoate + CoA + NAD+ <=> Acetyl-CoA + CO2 + NADH + H+ (R00705, EC 1.2.1.18, 1.2.1.27). Catalysed by malonate-semialdehyde dehydrogenase (acetylating) / methylmalonate-semialdehyde dehydrogenase: mmsA (SeAg_B4703).
* 3-Oxopropanoate <=> Acetyl-CoA. 3-Oxopropanoate + CoA + NADP+ <=> Acetyl-CoA + CO2 + NADPH + H+ (R00706, EC 1.2.1.18). Catalysed by malonate-semialdehyde dehydrogenase (acetylating) / methylmalonate-semialdehyde dehydrogenase: mmsA.
* O-Phospho-L-homoserine <=> L-Threonine. O-Phospho-L-homoserine + H2O <=> L-Threonine + Orthophosphate (R01466, EC 4.2.3.1). Catalysed by threonine synthase: thrC (SeAg_B0004).
* Reduced FMN <=> FMN. Reduced FMN + NAD+ <=> FMN + NADH + H+ (R05705, EC 1.5.1.36, 1.5.1.41). Catalysed by flavin reductase (NADH): hpaC (SeAg_B1057); NAD(P)H-flavin reductase: SeAg_B4210.
* 1-Dephospho-KDO2-lipid A <=> 1-PEtN-KDO2-lipid A. Phosphatidylethanolamine + 1-Dephospho-KDO2-lipid A <=> Diacylglycerol + 1-PEtN-KDO2-lipid A (R12202, EC 2.7.8.43). Catalysed by lipid A ethanolaminephosphotransferase: SeAg_B4555.
* 4'-Dephosphorylated 1-PEtN-KDO-lipid A <=> H. pylori KDO-lipid A. 4'-Dephosphorylated 1-PEtN-KDO-lipid A + H2O <=> H. pylori KDO-lipid A + (R)-3-(Tetradecanoyloxy)hexadecanoic acid (R12204, EC 3.1.1.-). Catalysed by lipid A 3-O-deacylase: SeAg_B1843.
* L-Serine <=> Pyruvate. L-Serine <=> Pyruvate + Ammonia (R00220, EC 4.3.1.17, 4.3.1.19). Catalysed by L-serine dehydratase: SeAg_B1305, SeAg_B2342, SeAg_B3114, SeAg_B3428; threonine dehydratase: tdcB, ilvA.
* 8-Amino-7-(carboxyamino)nonanoate <=> Dethiobiotin. 8-Amino-7-(carboxyamino)nonanoate + ATP <=> Dethiobiotin + ADP + Orthophosphate (R12934, EC 6.3.3.3). Catalysed by dethiobiotin synthetase: bioD, bioD2.
* Decaprenol phosphate + UDP-N-acetyl-D-glucosamine <=> GlcNAc-pyrophosphoryldecaprenol. UDP-N-acetyl-D-glucosamine + Decaprenol phosphate <=> UMP + GlcNAc-pyrophosphoryldecaprenol (R12075, EC 2.7.8.35). Catalysed by UDP-GlcNAc:undecaprenyl-phosphate/decaprenyl-phosphate GlcNAc-1-phosphate transferase: wecA (SeAg_B4144).
* S-Adenosyl-L-methionine <=> S-Adenosyl-L-homocysteine. S-Adenosyl-L-methionine + DNA cytosine <=> S-Adenosyl-L-homocysteine + 5-Methylcytosine in DNA (R04858, EC 2.1.1.37). Catalysed by DNA (cytosine-5)-methyltransferase 1: SeAg_B1127.
* 1D-myo-Inositol 3-phosphate <=> myo-Inositol. 1D-myo-Inositol 3-phosphate + H2O <=> myo-Inositol + Orthophosphate (R01187, EC 3.1.3.25). Catalysed by myo-inositol-1(or 4)-monophosphatase: suhB (SeAg_B2701).
* gamma-L-Glutamylputrescine <=> gamma-Glutamyl-gamma-aminobutyraldehyde. gamma-L-Glutamylputrescine + H2O + Oxygen <=> gamma-Glutamyl-gamma-aminobutyraldehyde + Ammonia + Hydrogen peroxide (R07415, EC 1.4.3.-). Catalysed by gamma-glutamylputrescine oxidase: SeAg_B3299.
* D-arabino-Hex-3-ulose 6-phosphate <=> D-Fructose 6-phosphate (R05339, EC 5.3.1.27). Catalysed by 6-phospho-3-hexuloisomerase: SeAg_B4594.
* (S)-Malate <=> Pyruvate + CO2. (S)-Malate + NADP+ <=> Pyruvate + CO2 + NADPH + H+ (R00216, EC 1.1.1.40). Catalysed by malate dehydrogenase (oxaloacetate-decarboxylating)(NADP+): SeAg_B2616.
* sn-Glycerol 3-phosphate <=> 1-Acyl-sn-glycerol 3-phosphate. sn-Glycerol 3-phosphate + Acyl-CoA <=> 1-Acyl-sn-glycerol 3-phosphate + CoA (R00851, EC 2.3.1.15). Catalysed by glycerol-3-phosphate O-acyltransferase: SeAg_B4492.
* 1-Acyl-sn-glycerol 3-phosphate <=> Phosphatidate. Phosphatidate + CoA <=> 1-Acyl-sn-glycerol 3-phosphate + Acyl-CoA (R02241, EC 2.3.1.51). Catalysed by 1-acyl-sn-glycerol-3-phosphate acyltransferase: SeAg_B3354.
* (S)-1-Pyrroline-5-carboxylate <=> L-Proline. L-Proline + NAD+ <=> (S)-1-Pyrroline-5-carboxylate + NADH + H+ (R01248, EC 1.5.1.2). Catalysed by pyrroline-5-carboxylate reductase: proC.
* 1,6-Anhydro-N-acetyl-beta-muramate <=> N-Acetylmuramic acid 6-phosphate. ATP + 1,6-Anhydro-N-acetyl-beta-muramate + H2O <=> ADP + N-Acetylmuramic acid 6-phosphate (R12755, EC 2.7.1.170). Catalysed by anhydro-N-acetylmuramic acid kinase: anmK (SeAg_B1728).
* Prephenate <=> L-Arogenate. Oxaloacetate + L-Arogenate <=> L-Aspartate + Prephenate (R01731, EC 2.6.1.57). Catalysed by aromatic-amino-acid transaminase: tyrB.
* Pectin <=> Pectate. Pectin + n H2O <=> n Methanol + Pectate (R02362, EC 3.1.1.11). Catalysed by pectinesterase: SeAg_B0822.
* L-Ornithine <=> D-Ornithine (R00672, EC 5.1.1.10, 5.1.1.12). Catalysed by ornithine racemase: SeAg_B2500; amino-acid racemase: SeAg_B3165.
* L-Arogenate <=> L-Phenylalanine. L-Arogenate <=> L-Phenylalanine + H2O + CO2 (R00691, EC 4.2.1.51). Catalysed by chorismate mutase / prephenate dehydratase: SeAg_B2811.
* N-Acetyl-D-glucosamine <=> N-Acetyl-D-glucosamine 6-phosphate. ATP + N-Acetyl-D-glucosamine <=> ADP + N-Acetyl-D-glucosamine 6-phosphate (R01201, EC 2.7.1.59). Catalysed by N-acetylglucosamine kinase: nagK (SeAg_B1964).
* L-Ornithine <=> Putrescine. L-Ornithine <=> Putrescine + CO2 (R00670, EC 4.1.1.17). Catalysed by ornithine decarboxylase: SeAg_B0748, speC (SeAg_B3278).
* Hexadecanoic acid <=> Palmitoyl-CoA. ATP + Hexadecanoic acid + CoA <=> AMP + Palmitoyl-CoA + Diphosphate (R01280, EC 6.2.1.3). Catalysed by long-chain-fatty-acid---CoA ligase: SeAg_B1314, SeAg_B2133.
